Cardiolipin Biosynthesis CL(15:0/i-17:0/22:0/25:0) (SMP0223226)

Organism: Homo sapiens
Category: Metabolite Pathway / Metabolic

Summary:
Cardiolipin (CL) is an important component of the inner mitochondrial membrane where it constitutes about 20% of the total lipid composition. It is essential for the optimal function of numerous enzymes that are involved in mitochondrial energy metabolism (Wikipedia). Cardiolipin biosynthesis occurs mainly in the mitochondria, but there also exists an alternative synthesis route for CDP-diacylglycerol that takes place in the endoplasmic reticulum. This second route may supplement this pathway. All membrane-localized enzymes are coloured dark green in the image. First, dihydroxyacetone phosphate (or glycerone phosphate) from glycolysis is used by the cytosolic enzyme glycerol-3-phosphate dehydrogenase [NAD(+)] to synthesize sn-glycerol 3-phosphate. Second, the mitochondrial outer membrane enzyme glycerol-3-phosphate acyltransferase esterifies an acyl-group to the sn-1 position of sn-glycerol 3-phosphate to form 1-acyl-sn-glycerol 3-phosphate (lysophosphatidic acid or LPA). Third, the enzyme 1-acyl-sn-glycerol-3-phosphate acyltransferase converts LPA into phosphatidic acid (PA or 1,2-diacyl-sn-glycerol 3-phosphate) by esterifying an acyl-group to the sn-2 position of the glycerol backbone. PA is then transferred to the inner mitochondrial membrane to continue cardiolipin synthesis. Fourth, magnesium-dependent phosphatidate cytidylyltransferase catalyzes the conversion of PA into CDP-diacylglycerol. Fifth, CDP-diacylglycerol--glycerol-3-phosphate 3-phosphatidyltransferase synthesizes phosphatidylglycerophosphate (PGP). Sixth, phosphatidylglycerophosphatase and protein-tyrosine phosphatase dephosphorylates PGP to form phosphatidylglycerol (PG). Last, cardiolipin synthase catalyzes the synthesis of cardiolipin by transferring a phosphatidyl group from a second CDP-diacylglycerol to PG. It requires a divalent metal cation cofactor.

Reactions among these elements:
1. Dihydroxyacetone phosphate + NADH => Glycerol 3-phosphate + NAD; catalyst: Glycerol-3-phosphate dehydrogenase [NAD(+)], cytoplasmic (GPD1)
2. CDP-DG(15:0/15:0) + Glycerol 3-phosphate => PGP(15:0/15:0) + Cytidine monophosphate; catalyst: CDP-diacylglycerol--glycerol-3-phosphate 3-phosphatidyltransferase, mitochondrial

Proteins:
Glycerol-3-phosphate dehydrogenase [NAD(+)], cytoplasmic (GPD1, P21695); 1-Acyl-sn-glycerol-3-phosphate acyltransferase epsilon (AGPAT5, Q9NUQ2); Phosphatidate cytidylyltransferase 2 (CDS2, O95674); CDP-diacylglycerol--glycerol-3-phosphate 3-phosphatidyltransferase, mitochondrial (PGS1, Q32NB8); Phosphatidylglycerophosphatase and protein-tyrosine phosphatase 1 (PTPMT1, Q8WUK0); Cardiolipin synthase (CRLS1, Q9UJA2); Glycerol-3-phosphate acyltransferase

Genes in the diagram:
GPAM

Metabolites:
CDP-DG(15:0/15:0); Coenzyme A; Cytidine monophosphate; Cytidine triphosphate; Dihydroxyacetone phosphate; Glycerol 3-phosphate; Hydrogen Ion; LysoPA(15:0/0:0); NAD; NADH; Oleoyl-CoA; PA(15:0/15:0); PG(16:0/16:0); PGP(15:0/15:0); Phosphate; Pyrophosphate; Tetradecanoyl-CoA ; Water

References:
PMID 16678169, PMID 21173190, PMID 22409430, PMID 18238778, PMID 16460752, PMID 24549054, PMID 7772607, PMID 14702039, PMID 17974005